Sphingolipid metabolism in Rhodopseudomonas palustris CGA009
Subsystem of Rhodopseudomonas_palustris_CGA009_SEED_model (yms-xjtu/gsmmv1), a genome-scale metabolic model of Rhodopseudomonas palustris CGA009. It holds 4 reactions and 2 genes.
The model file names no subsystems; reactions are grouped by the subsystem or pathway that their identifiers have in BiGG, VMH, KEGG or MetaCyc, so a group may be only a fragment of its pathway.

- H2O + GM4 -> Neu5Ac + Cerebroside in the cytosol_0. Acylneuraminyl hydrolase (EC 3.2.1.18), encoded by TX73_RS08860.
- H2O + Ceramide phosphate -> Phosphate + H+ + Ceramide in the cytosol_0. 3-sn-phosphatidate phosphohydrolase (EC 3.1.3.-, 3.1.3.4), encoded by TX73_RS23840.
- H2O + Sphingosine 1-phosphate <-> Phosphate + H+ + Sphingoid in the cytosol_0. 3-sn-phosphatidate phosphohydrolase (EC 3.1.3.-, 3.1.3.4), encoded by TX73_RS23840.
- H2O + Sphinganine 1-phosphate <-> Phosphate + Sphinganine in the cytosol_0. 3-sn-phosphatidate phosphohydrolase (EC 3.1.3.-, 3.1.3.4), encoded by TX73_RS23840.